EMBL GEMs Prevotella baroniae DSM 16972 JCM 13447: Methionine Metabolism
Organism: Prevotella baroniae DSM 16972 JCM 13447
17 reactions and 8 genes.
The model file names no subsystems; reactions are grouped by the subsystem or pathway that their identifiers have in BiGG, VMH, KEGG or MetaCyc, so a group may be only a fragment of its pathway.

1. S-adenosylhomocysteine nucleosidase (AHCYSNS), EC 3.2.2.9
   S-Adenosyl-L-homocysteine + H2O → Adenine + S-Ribosyl-L-homocysteine  (cytosol)
   Genes: WP_025881417.1

2. S-ribosylhomocysteine cleavage enzyme (RHCCE), EC 4.4.1.21
   S-Ribosyl-L-homocysteine → 4,5-dihydroxy-2,3-pentanedione + L-Homocysteine  (cytosol)
   Genes: WP_044122365.1

3. 4,5-dihydroxy-2,3-pentanedione cyclization (spontaneous) (DHPTDCs)
   4,5-dihydroxy-2,3-pentanedione → H2O + 4-hydroxy-5-methyl-3(2H)-furanone  (cytosol)
   Genes: none (spontaneous)

4. 4,5-dihydroxy-2,3-pentanedione cyclization (spontaneous) (DHPTDCs2)
   4,5-dihydroxy-2,3-pentanedione → (2R,4S)-2-methyl-2,4-dihydroxydihydrofuran-3-one  (cytosol)
   Genes: none (spontaneous)

5. (2R,4S)-2-methyl-2,3,3,4-tetrahydroxytetrahydrofuran synthesis (spontaneous) (MTHTHFSs)
   H2O + (2R,4S)-2-methyl-2,4-dihydroxydihydrofuran-3-one → (2R,4S)-2-methyl-2,3,3,4-tetrahydroxytetrahydrofuran  (cytosol)
   Genes: none (spontaneous)

6. Methionine synthase (METS), EC 2.1.1.13
   5-Methyltetrahydrofolate + L-Homocysteine → H+ + L-Methionine + 5,6,7,8-Tetrahydrofolate  (cytosol)

7. Methionine adenosyltransferase (METAT), EC 2.5.1.6
   ATP + H2O + L-Methionine → S-Adenosyl-L-methionine + Phosphate + Diphosphate  (cytosol)
   Genes: WP_025880966.1

8. Methionine oxidation (spontaneous) (METOX1s)
   Hydrogen peroxide + L-Methionine → H2O + L-Methionine Sulfoxide  (cytosol)
   Genes: none (spontaneous)

9. L-methionine-S-oxide reductase (METSOXR1), EC 1.8.4.14
   L-Methionine Sulfoxide + Reduced thioredoxin → H2O + L-Methionine + Oxidized thioredoxin  (cytosol)
   Genes: WP_025880107.1

10. Methionine oxidation 2 (spontaneous) (METOX2s)
   Hydrogen peroxide + L-Methionine → H2O + L-methionine-R-sulfoxide  (cytosol)
   Genes: none (spontaneous)

11. L-methionine-R-sulfoxide reductase (METSOXR2), EC 1.8.4.14
   L-methionine-R-sulfoxide + Reduced thioredoxin → H2O + L-Methionine + Oxidized thioredoxin  (cytosol)
   Genes: WP_025880107.1

12. Homoserine O trans acetylase (HSERTA), EC 2.3.1.31
   Acetyl-CoA + L-Homoserine ⇌ CoA + O Acetyl L homoserine  (cytosol)
   Genes: WP_025880025.1 or WP_025880668.1

13. O acetylhomoserine  thiol  lyase (AHSERL2), EC 2.5.1.49
   Hydrogen sulfide + O Acetyl L homoserine → Acetate + H+ + L-Homocysteine  (cytosol)
   Genes: WP_025880025.1 or WP_036889817.1

14. Homoserine O-succinyltransferase (HSST), EC 2.3.1.46
   L-Homoserine + Succinyl-CoA → CoA + O-Succinyl-L-homoserine  (cytosol)
   Genes: WP_025880668.1

15. O-succinylhomoserine lyase (L-cysteine) (SHSL1), EC 2.5.1.48
   L-Cysteine + O-Succinyl-L-homoserine → L-Cystathionine + H+ + Succinate  (cytosol)
   Genes: WP_025880025.1

16. Cystathionine b-lyase (CYSTL), EC 4.4.1.8
   L-Cystathionine + H2O → L-Homocysteine + Ammonium + Pyruvate  (cytosol)
   Genes: WP_025880025.1 or WP_025881346.1

17. O-succinylhomoserine lyase (H2S) (SHSL2r), EC 2.5.1.48
   Hydrogen sulfide + O-Succinyl-L-homoserine → H+ + L-Homocysteine + Succinate  (cytosol)
   Genes: WP_025880025.1

Genes: WP_025881417.1, WP_025880025.1, WP_036889817.1, WP_025881346.1, WP_025880668.1, WP_025880966.1, WP_025880107.1, WP_044122365.1